# Biotin metabolism - Arthrobacter sp. TES
KEGG pathway artt00780
Organism: Arthrobacter sp. TES (Prokaryotes > Bacteria > Actinomycetota > Arthrobacter)
Derived from the reference map by orthology, which does not show that the pathway is active here.
Only part of this genome's gene assignments is listed here.
Class: Metabolism > Metabolism of cofactors and vitamins

Biotin (vitamin H or vitamin B7) is the essential cofactor of biotin-dependent carboxylases, such as pyruvate carboxylase and acetyl-CoA carboxylase. Mammals cannot synthesize biotin, while in bacteria, fungi, and plants it is synthesized from pimelate thioester through different pathways. In E. coli and many organisms, pimelate thioester is derived from malonyl-ACP. The pathway starts with the methylation to malonyl-ACP methyl ester, followed by the fatty acid chain elongation cycle to form pimeloyl-ACP methyl ester, which is then demethylated to form pimeloyl-ACP. Pimeloyl-ACP is converted to biotin through the final four steps in the biotin bicyclic ring assembly, which are conserved among biotin-producing organisms. In B. subtilis, biotin is derived from pimeloyl-ACP formed by oxidative cleavage of long-chain acyl-ACPs. Some bacteria synthesize biotin from pimeloyl-CoA derived from pimelate. Biotin is covalently attached to biotin-dependent carboxylase by biotin protein ligase, also known as holocarboxylase synthase in mammals, to form an active holocarboxylase. After degradation of the biotinylated carboxylase into biocytin, it is further degraded by biotinidase to release free biotin, which is recycled in holocarboxylase synthesis. Biotin is catabolized by beta-oxidation of the valeric acid side chain or oxidation of sulfur in the heterocyclic ring.

Reactions
  Dethiobiotin => Biotin. Dethiobiotin + Sulfur donor + 2 S-Adenosyl-L-methionine + 2 e- + 2 H+ <=> Biotin + 2 L-Methionine + 2 5'-Deoxyadenosine (R01078, EC 2.8.1.6). Catalysed by biotin synthase: bioB (IG195_03095).
